Path2Models BMID000000142777: Glycine, serine and threonine metabolism
Organism: Yersinia pestis bv. Medievalis (strain Harbin 35)
30 reactions and 32 genes.
The model assigns no subsystems; reactions are grouped by the KEGG pathway of their KEGG reaction, so a group may be only a fragment of its pathway. Arrows are two-way because the pipeline did not curate directions.

1. ATP:L-aspartate 4-phosphotransferase (MNXR861_i), EC 2.7.2.4
   ATP + L-aspartate(1-) ⇌ 4-phosphonato-L-aspartic acid(2-) + ADP  (intracellular)
   Genes: YPC_0032 or YPC_0282
   KEGG R00480

2. L-Aspartate-4-semialdehyde:NADP+ oxidoreductase (phosphorylating) (MNXR832_i), EC 1.2.1.11
   H(+) + 4-phosphonato-L-aspartic acid(2-) + NADPH ⇌ L-aspartate 4-semialdehyde + NADP(+) + phosphate  (intracellular)
   Genes: YPC_4450
   KEGG R02291

3. L-Homoserine:NAD+ oxidoreductase (MNXR3044_i), EC 1.1.1.3
   H(+) + NADH(2-) + L-aspartate 4-semialdehyde ⇌ L-homoserine zwitterion + NAD(+)  (intracellular)
   Genes: YPC_0282
   KEGG R01773

4. ATP:L-homoserine O-phosphotransferase (MNXR3047_i), EC 2.7.1.39
   H(+) + O-phosphonato-L-homoserine(2-) + ADP ⇌ ATP + L-homoserine zwitterion  (intracellular)
   Genes: YPC_4128
   KEGG R01771

5. L-homoserine:NADP+ oxidoreductase (MNXR3045_i), EC 1.1.1.3
   H(+) + L-aspartate 4-semialdehyde + NADPH ⇌ L-homoserine zwitterion + NADP(+)  (intracellular)
   Genes: YPC_0282
   KEGG R01775

6. p-Cumic alcohol:NADP+ oxidoreductase (MNXR947_i), EC 1.2.1.8
   H2O + betaine aldehyde + NADP(+) ⇌ 2 H(+) + betaine + NADPH  (intracellular)
   Genes: YPC_1226
   KEGG R02566

7. p-cumic alcohol:NAD+ oxidoreductase (MNXR946_i), EC 1.2.1.3, 1.2.1.8
   H2O + betaine aldehyde + NAD(+) ⇌ 2 H(+) + NADH(2-) + betaine  (intracellular)
   Genes: YPC_1226
   KEGG R02565

8. Trimethylaminoacetate:L-homosysteine S-methyltransferase (MNXR949_i), EC 2.1.1.5
   homocysteine zwitterion + betaine ⇌ N,N-dimethylglycine zwitterion + L-methionine zwitterion  (intracellular)
   Genes: YPC_0027 or YPC_0451
   KEGG R02821

9. 3-Phospho-D-glycerate:NAD+ 2-oxidoreductase (MNXR4184_i), EC 1.1.1.95
   H(+) + NADH(2-) + 3-phospho-hydroxypyruvate ⇌ 3-phospho-D-glycerate + NAD(+)  (intracellular)
   Genes: YPC_0889 or YPC_2906
   KEGG R01513

10. 2-Phospho-D-glycerate 2,3-phosphomutase (MNXR4195_i), EC 5.4.2.1, 5.4.2.4
   3-phospho-D-glycerate ⇌ 2-phospho-D-glycerate  (intracellular)
   Genes: YPC_0224 or YPC_1188 or YPC_4135
   KEGG R01518

11. ATP:(R)-glycerate 3-phosphotransferase (MNXR2756_i), EC 2.7.1.31
   H(+) + 3-phospho-D-glycerate + ADP ⇌ D-glycerate + ATP  (intracellular)
   Genes: YPC_4488
   KEGG R01514

12. D-Glycerate:NAD+ 2-oxidoreductase (MNXR2769_i), EC 1.1.1.26, 1.1.1.29, 1.1.1.79, 1.1.1.81
   H(+) + NADH(2-) + 3-hydroxypyruvate ⇌ D-glycerate + NAD(+)  (intracellular)
   Genes: YPC_1582
   KEGG R01388

13. D-Glycerate:NADP+ 2-oxidoreductase (MNXR3016_i), EC 1.1.1.79, 1.1.1.81, 1.1.1.92
   H(+) + 3-hydroxypyruvate + NADPH ⇌ D-glycerate + NADP(+)  (intracellular)
   Genes: YPC_1582
   KEGG R01392

14. L-threonine:NAD+ oxidoreductase (MNXR5057_i), EC 1.1.1.103
   2 H(+) + NADH(2-) + L-2-amino-3-oxobutanoate ⇌ L-threonine zwitterion + NAD(+)  (intracellular)
   Genes: YPC_0220
   KEGG R01465

15. dihydrolipoylprotein:NAD+ oxidoreductase (MNXR2572_i), EC 1.8.1.4
   H(+) + NADH(2-) + lipoylprotein ⇌ dihydrolipoylprotein + NAD(+)  (intracellular)
   Genes: YPC_0298 or YPC_3752
   KEGG R03815

16. S-aminomethyldihydrolipoylprotein:(6S)-tetrahydrofolate aminomethyltransferase (ammonia-forming) (MNXR55550_i), EC 2.1.2.10
   NH4(+) + dihydrolipoylprotein + (6R)-5,10-methylenetetrahydrofolate ⇌ (6S)-5,6,7,8-tetrahydrofolate + S(8)-aminomethyldihydrolipoylprotein  (intracellular)
   Genes: YPC_0898 or YPC_3105
   KEGG R04125

17. glycine:lipoylprotein oxidoreductase (decarboxylating and acceptor-aminomethylating) (MNXR55549_i), EC 1.4.4.2
   CO(2) + S(8)-aminomethyldihydrolipoylprotein ⇌ glycine + lipoylprotein  (intracellular)
   Genes: YPC_0900
   KEGG R03425

18. L-Allothreonine acetaldehyde-lyase (MNXR5056_i), EC 4.1.2.48, 4.1.2.49, 4.1.2.5
   glycine + acetaldehyde ⇌ L-allothreonine zwitterion  (intracellular)
   Genes: YPC_2828
   KEGG R06171

19. 5,10-Methylenetetrahydrofolate:glycine hydroxymethyltransferase (MNXR2619_i), EC 2.1.2.1
   (6R)-5,10-methylenetetrahydrofolate + H2O + glycine ⇌ L-serine + (6S)-5,6,7,8-tetrahydrofolate  (intracellular)
   Genes: YPC_3105 or YPC_0898
   KEGG R00945

20. O-phospho-L-serine phosphohydrolase (MNXR4486_i), EC 3.1.3.2, 3.1.3.26, 3.1.3.3, 3.1.3.8
   H2O + O-phospho-L-serine ⇌ L-serine + phosphate  (intracellular)
   Genes: YPC_4148
   KEGG R00582

21. L-serine ammonia-lyase (MNXR4812_i), EC 4.2.1.13, 4.3.1.15, 4.3.1.17, 4.3.1.19
   NH4(+) + pyruvate ⇌ L-serine  (intracellular)
   Genes: YPC_2510 or YPC_0326 or YPC_4610
   KEGG R00220

22. CDP-diacylglycerol:L-serine 3-phosphatidyltransferase (MNXR58187_i), EC 2.7.8.8
   H(+) + CMP + 3-sn-phosphatidyl-L-serine ⇌ a CDP-diacylglycerol + L-serine  (intracellular)
   Genes: YPC_3571
   KEGG R01800

23. L-serine hydro-lyase [adding 1-C-(indol-3-yl)glycerol 3-phosphate; L-tryptophan and glyceraldehyde-3-phosphate-forming] (MNXR5139_i), EC 4.2.1.20
   H2O + D-glyceraldehyde 3-phosphate + L-tryptophan zwitterion ⇌ L-serine + (1S,2R)-1-C-(indol-3-yl)glycerol 3-phosphate(2-)  (intracellular)
   Genes: YPC_1831 or YPC_1832
   KEGG R02722

24. L-Serine:glyoxylate aminotransferase (MNXR5465_i), EC 2.6.1.45
   L-serine + glyoxylate ⇌ glycine + 3-hydroxypyruvate  (intracellular)
   Genes: YPC_3105
   KEGG R00588

25. L-threonine acetaldehyde-lyase (glycine-forming) (MNXR5055_i), EC 4.1.2.48, 4.1.2.5
   glycine + acetaldehyde ⇌ L-threonine zwitterion  (intracellular)
   Genes: YPC_2828
   KEGG R00751

26. L-threonine ammonia-lyase (2-oxobutanoate-forming) (MNXR5058_i), EC 4.3.1.19
   NH4(+) + 2-oxobutanoate ⇌ L-threonine zwitterion  (intracellular)
   Genes: YPC_0326 or YPC_4610
   KEGG R00996

27. O-phospho-L-homoserine phosphate-lyase (adding water;L-threonine-forming) (MNXR5064_i), EC 4.2.3.1, 4.2.99.2
   O-phosphonato-L-homoserine(2-) + H2O ⇌ L-threonine zwitterion + phosphate  (intracellular)
   Genes: YPC_4127
   KEGG R01466

28. Acetyl-CoA:glycine C-acetyltransferase (MNXR2743_i), EC 2.3.1.29, 2.3.1.37
   H(+) + CoA + L-2-amino-3-oxobutanoate ⇌ acetyl-CoA(4-) + glycine  (intracellular)
   Genes: YPC_0219
   KEGG R00371

29. 3-Phosphoserine:2-oxoglutarate aminotransferase (MNXR32268_i), EC 2.6.1.52
   2-oxoglutarate + O-phospho-L-serine ⇌ 3-phospho-hydroxypyruvate + L-glutamate  (intracellular)
   Genes: YPC_2782
   KEGG R04173

30. L-2,4-diaminobutanoate carboxy-lyase (MNXR8729_i), EC 4.1.1.86
   H(+) + L-2,4-diazaniumylbutyrate ⇌ CO(2) + propane-1,3-diamine  (intracellular)
   Genes: YPC_2623
   KEGG R07650

Genes: YPC_0224, YPC_1188, YPC_4135, YPC_1226, YPC_4488, YPC_0889, YPC_2906, YPC_2828, YPC_0032, YPC_0282, YPC_2782, YPC_4148, YPC_3105, YPC_0898, YPC_0326, YPC_4610, YPC_4127, YPC_0220, YPC_0219, YPC_4450, YPC_2510, YPC_4128, YPC_0900, YPC_1582, YPC_0298, YPC_3752, YPC_3571, YPC_1831, YPC_1832, YPC_2623, YPC_0027, YPC_0451